Metabolic pathways - Phyllobacterium pellucidum (part 2 of 4)
KEGG pathway pped01100
Organism: Phyllobacterium pellucidum (Prokaryotes > Bacteria > Alphaproteobacteria > Phyllobacterium)
Projected from a reference pathway through KEGG orthologs, so not all of it need apply to this organism.
Only part of this genome's gene assignments is listed here.

Cysteine biosynthesis, serine => cysteine (module M00021, complete in this genome):
(1) L-Serine <=> O-Acetyl-L-serine. L-Serine + Acetyl-CoA <=> O-Acetyl-L-serine + CoA (R00586, EC 2.3.1.30). Catalysed by serine O-acetyltransferase: cysE (LLE51_010000).
(2) O-Acetyl-L-serine + Hydrogen sulfide <=> L-Cysteine. O-Acetyl-L-serine + Hydrogen sulfide <=> L-Cysteine + Acetate (R00897, EC 2.5.1.47). Catalysed by cysteine synthase: cysK (LLE51_013285).

Adenine ribonucleotide biosynthesis, IMP => ADP,ATP (module M00049, complete in this genome):
(1) IMP <=> N6-(1,2-Dicarboxyethyl)-AMP. Reaction R01135.
(2) N6-(1,2-Dicarboxyethyl)-AMP <=> AMP. N6-(1,2-Dicarboxyethyl)-AMP <=> Fumarate + AMP (R01083, EC 4.3.2.2). Catalysed by adenylosuccinate lyase: purB.
(3) AMP => ADP. Reaction R00127 or R00333.
(4) ADP <=> ATP. ATP + NDP <=> ADP + Nucleoside triphosphate (R00331, EC 2.7.4.6). Catalysed by nucleoside-diphosphate kinase: ndk (LLE51_008880).

Polyamine biosynthesis, arginine => ornithine => putrescine (module M00134, complete in this genome):
(1) L-Arginine <=> L-Ornithine. L-Arginine + H2O <=> L-Ornithine + Urea (R00551, EC 3.5.3.1). Catalysed by arginase: rocF (LLE51_010290).
(2) L-Ornithine <=> Putrescine. L-Ornithine <=> Putrescine + CO2 (R00670, EC 4.1.1.17). Catalysed by ornithine decarboxylase: LLE51_014700, odc2 (LLE51_016400).

Proline biosynthesis, glutamate => proline (module M00015, complete in this genome):
(1) L-Glutamate <=> L-Glutamyl 5-phosphate. ATP + L-Glutamate <=> ADP + L-Glutamyl 5-phosphate (R00239, EC 2.7.2.11). Catalysed by glutamate 5-kinase: proB (LLE51_001540).
(2) L-Glutamyl 5-phosphate <=> L-Glutamate 5-semialdehyde. Reaction R03313.
(3) L-Glutamate 5-semialdehyde <=> (S)-1-Pyrroline-5-carboxylate. L-Glutamate 5-semialdehyde <=> (S)-1-Pyrroline-5-carboxylate + H2O (R03314). Non-enzymatic.
(4) (S)-1-Pyrroline-5-carboxylate <=> L-Proline. L-Proline + NADP+ <=> (S)-1-Pyrroline-5-carboxylate + NADPH + H+ (R01251, EC 1.5.1.2). Catalysed by pyrroline-5-carboxylate reductase: proC (LLE51_006130).

dTDP-L-Rha biosynthesis, Glc-1P => dTDP-L-Rha (module M00793, complete in this genome):
(1) D-Glucose 1-phosphate <=> dTDP-glucose. Reaction R02328.
(2) dTDP-glucose <=> dTDP-4-oxo-6-deoxy-D-glucose. dTDP-glucose <=> dTDP-4-oxo-6-deoxy-D-glucose + H2O (R06513, EC 4.2.1.46). Catalysed by dTDP-glucose 4,6-dehydratase: rfbB (LLE51_004755).
(3) dTDP-4-oxo-6-deoxy-D-glucose <=> dTDP-4-dehydro-beta-L-rhamnose. Reaction R06514.
(4) dTDP-4-dehydro-beta-L-rhamnose <=> dTDP-L-rhamnose. dTDP-L-rhamnose + NADP+ <=> dTDP-4-dehydro-beta-L-rhamnose + NADPH + H+ (R02777, EC 1.1.1.133). Catalysed by dTDP-4-dehydrorhamnose reductase: rfbD (LLE51_004760).

Proline degradation, proline => glutamate (module M00970, complete in this genome):
(1) L-Proline <=> (S)-1-Pyrroline-5-carboxylate. L-Proline + Quinone <=> (S)-1-Pyrroline-5-carboxylate + Hydroquinone (R01253, EC 1.5.5.2). Catalysed by RHH-type transcriptional regulator, proline utilization regulon repressor / proline dehydrogenase / delta 1-pyrroline-5-carboxylate dehydrogenase: putA (LLE51_015810).
(2) (S)-1-Pyrroline-5-carboxylate <=> L-Glutamate 5-semialdehyde. L-Glutamate 5-semialdehyde <=> (S)-1-Pyrroline-5-carboxylate + H2O (R03314). Non-enzymatic.
(3) L-Glutamate 5-semialdehyde <=> L-Glutamate. L-Glutamate 5-semialdehyde + NADP+ + H2O <=> L-Glutamate + NADPH + H+ (R13148, EC 1.2.1.88). Catalysed by RHH-type transcriptional regulator, proline utilization regulon repressor / proline dehydrogenase / delta 1-pyrroline-5-carboxylate dehydrogenase: putA.

Ectoine degradation, ectoine => aspartate (module M00919, complete in this genome):
(1) Ectoine <=> N(alpha)-Acetyl-L-2,4-diaminobutyrate. Ectoine + H2O <=> N(alpha)-Acetyl-L-2,4-diaminobutyrate (R09800, EC 3.5.4.44). Catalysed by ectoine hydrolase: doeA (LLE51_018460).
(2) N(alpha)-Acetyl-L-2,4-diaminobutyrate <=> L-2,4-Diaminobutanoate. N(alpha)-Acetyl-L-2,4-diaminobutyrate + H2O <=> L-2,4-Diaminobutanoate + Acetate (R09801, EC 3.5.1.125). Catalysed by N2-acetyl-L-2,4-diaminobutanoate deacetylase: doeB (LLE51_018465).
(3) L-2,4-Diaminobutanoate <=> L-Aspartate 4-semialdehyde. Reaction R06977.
(4) L-Aspartate 4-semialdehyde <=> L-Aspartate. Reaction R09805.

Pentose phosphate pathway (Pentose phosphate cycle) (module M00004, partly present):
(1) beta-D-Glucose 6-phosphate <=> D-Glucono-1,5-lactone 6-phosphate. Reaction R02736 (zwf), as in step 1 of module M00006. Alternatively: Reaction R10907 (zwf), as in step 1 of module M00006.
(2) D-Glucono-1,5-lactone 6-phosphate <=> 6-Phospho-D-gluconate. Reaction R02035 (pgl), as in step 2 of module M00006.
(3) 6-Phospho-D-gluconate <=> D-Ribulose 5-phosphate. Reaction R01528 (gnd, gndA), as in step 3 of module M00006. Alternatively: Reaction R10221 (gnd, gndA), as in step 3 of module M00006.
(4) D-Ribulose 5-phosphate <=> D-Xylulose 5-phosphate. Reaction R01529.
(5) From the product of step 3: D-Ribulose 5-phosphate <=> D-Ribose 5-phosphate. Reaction R01056 (rpiA), as in step 5 of module M00007.
(6) D-Ribose 5-phosphate + D-Xylulose 5-phosphate <=> Sedoheptulose 7-phosphate + D-Glyceraldehyde 3-phosphate. Reaction R01641 (tkt), as in step 3 of module M00007.
(7) Sedoheptulose 7-phosphate + D-Glyceraldehyde 3-phosphate <=> D-Erythrose 4-phosphate + D-Fructose 6-phosphate. Reaction R08575 (fsa), as in step 2 of module M00007.
(8) D-Erythrose 4-phosphate + D-Xylulose 5-phosphate <=> D-Fructose 6-phosphate + D-Glyceraldehyde 3-phosphate. Reaction R01067 (tkt), as in step 1 of module M00007.
(9) D-Fructose 6-phosphate <=> alpha-D-Glucose 6-phosphate. alpha-D-Glucose 6-phosphate <=> D-Fructose 6-phosphate (R13199, EC 5.3.1.9). Catalysed by glucose-6-phosphate isomerase: pgi (LLE51_003940).
(10) alpha-D-Glucose 6-phosphate <=> beta-D-Glucose 6-phosphate (R02739, EC 5.3.1.9). Catalysed by glucose-6-phosphate isomerase: pgi.

Cobalamin biosynthesis, cobyrinate a,c-diamide => cobalamin (module M00122, partly present):
(1) Cob(II)yrinate a,c diamide <=> Adenosyl cobyrinate a,c diamide. 2 ATP + 2 Cob(II)yrinate a,c diamide + [Reduced NADPH---hemoprotein reductase] <=> 2 Triphosphate + 2 Adenosyl cobyrinate a,c diamide + [Oxidized NADPH---hemoprotein reductase] (R12184, EC 2.5.1.17). Catalysed by cob(I)alamin adenosyltransferase: cobO (LLE51_013885).
(2) Adenosyl cobyrinate a,c diamide <=> Adenosyl cobyrinate hexaamide. Reaction R05225.
(3) Adenosyl cobyrinate hexaamide <=> Adenosyl cobinamide. ATP + Adenosyl cobyrinate hexaamide + (R)-1-Aminopropan-2-ol <=> ADP + Orthophosphate + Adenosyl cobinamide (R07302, EC 6.3.1.10). Catalysed by cobalamin biosynthesis protein CobC: cobD (LLE51_013835); adenosylcobinamide-phosphate synthase: cbiB (LLE51_013830).
(4) Adenosyl cobinamide <=> Adenosyl cobinamide phosphate. Adenosyl cobinamide + ATP <=> Adenosyl cobinamide phosphate + ADP (R05221, EC 2.7.1.156). Catalysed by adenosylcobinamide kinase / adenosylcobinamide-phosphate guanylyltransferase: cobU (LLE51_013900). Alternatively: Adenosyl cobinamide + GTP <=> Adenosyl cobinamide phosphate + GDP (R06558, EC 2.7.1.156). Catalysed by adenosylcobinamide kinase / adenosylcobinamide-phosphate guanylyltransferase: cobU.
* Alternative to steps 3-4: Adenosyl cobyrinate hexaamide <=> Adenosyl cobinamide phosphate. Adenosyl cobyrinate hexaamide + D-1-Aminopropan-2-ol O-phosphate + ATP <=> Adenosyl cobinamide phosphate + ADP + Orthophosphate (R06529, EC 6.3.1.10). Catalysed by cobalamin biosynthesis protein CobC: cobD; adenosylcobinamide-phosphate synthase: cbiB.
(5) Adenosyl cobinamide phosphate <=> Adenosine-GDP-cobinamide. Adenosyl cobinamide phosphate + GTP <=> Adenosine-GDP-cobinamide + Diphosphate (R05222, EC 2.7.7.62). Catalysed by adenosylcobinamide kinase / adenosylcobinamide-phosphate guanylyltransferase: cobU.
(6) New starting compound: Dimethylbenzimidazole <=> N1-(5-Phospho-alpha-D-ribosyl)-5,6-dimethylbenzimidazole. Nicotinate D-ribonucleotide + Dimethylbenzimidazole <=> Nicotinate + N1-(5-Phospho-alpha-D-ribosyl)-5,6-dimethylbenzimidazole + H+ (R04148, EC 2.4.2.21). Catalysed by nicotinate-nucleotide--dimethylbenzimidazole phosphoribosyltransferase: cobT (LLE51_013610).
(7) N1-(5-Phospho-alpha-D-ribosyl)-5,6-dimethylbenzimidazole <=> alpha-Ribazole. Reaction R04594.
(8) Adenosine-GDP-cobinamide + alpha-Ribazole <=> Cobamide coenzyme. Cobamide coenzyme + GMP <=> Adenosine-GDP-cobinamide + alpha-Ribazole (R05223, EC 2.7.8.26). Catalysed by adenosylcobinamide-GDP ribazoletransferase: cobS (LLE51_013615).

Reductive citrate cycle (Arnon-Buchanan cycle) (module M00173, partly present):
(1) Acetyl-CoA <=> Pyruvate. Reaction R01196 or R10866.
(2) Pyruvate <=> Phosphoenolpyruvate. ATP + Pyruvate + Orthophosphate <=> AMP + Phosphoenolpyruvate + Diphosphate (R00206, EC 2.7.9.1). Catalysed by pyruvate, orthophosphate dikinase: ppdK (LLE51_007425).
(3) Phosphoenolpyruvate <=> Oxaloacetate. Reaction R00345.
* Alternative to steps 2-3: Pyruvate <=> Oxaloacetate. ATP + Pyruvate + HCO3- <=> ADP + Orthophosphate + Oxaloacetate (R00344, EC 6.4.1.1). Catalysed by pyruvate carboxylase: pyc (LLE51_001440).
(4) Oxaloacetate <=> (S)-Malate. Reaction R00342 (mdh), as in step 6 of module M00012.
(5) (S)-Malate <=> Fumarate. Reaction R01082 (fumC), as in step 6 of module M00011.
(6) Fumarate <=> Succinate. Reaction R02164 (sdhA, LLE51_002145, sdhD), as in step 5 of module M00011.
(7) Succinate <=> Succinyl-CoA. Reaction R00405 (sucD, sucC), as in step 4 of module M00011.
(8) Succinyl-CoA <=> 2-Oxoglutarate. Reaction R01197.
(9) 2-Oxoglutarate <=> Isocitrate. Reaction R00267.
(10) Isocitrate <=> cis-Aconitate. Reaction R01900 (acnA), as in step 3 of module M00012.
(11) cis-Aconitate <=> Citrate. Reaction R01325 (acnA), as in step 2 of module M00012.
(12) Citrate <=> (3S)-Citryl-CoA. Reaction R01322.
(13) (3S)-Citryl-CoA <=> Oxaloacetate + Acetyl-CoA. Reaction R00354.

Cobalamin biosynthesis, aerobic, uroporphyrinogen III => precorrin 2 => cobyrinate a,c-diamide (module M00925, partly present):
(1) Uroporphyrinogen III <=> Precorrin 2. 2 S-Adenosyl-L-methionine + Uroporphyrinogen III <=> 2 S-Adenosyl-L-homocysteine + Precorrin 2 (R03194, EC 2.1.1.107). Catalysed by uroporphyrin-III C-methyltransferase / precorrin-2 dehydrogenase / sirohydrochlorin ferrochelatase: cysG (LLE51_003305); uroporphyrin-III C-methyltransferase: cobA (LLE51_013845).
(2) Precorrin 2 <=> Precorrin 3A. S-Adenosyl-L-methionine + Precorrin 2 <=> S-Adenosyl-L-homocysteine + Precorrin 3A + H+ (R03948, EC 2.1.1.130). Catalysed by precorrin-2/cobalt-factor-2 C20-methyltransferase: LLE51_000635.
(3) Precorrin 3A <=> Precorrin 3B. Precorrin 3A + Oxygen + NADH + H+ <=> Precorrin 3B + NAD+ + H2O (R05217, EC 1.14.13.83). Catalysed by precorrin-3B synthase: cobG (LLE51_000625).
(4) Precorrin 3B <=> Precorrin 4. S-Adenosyl-L-methionine + Precorrin 3B <=> S-Adenosyl-L-homocysteine + Precorrin 4 (R05180, EC 2.1.1.131). Catalysed by cobalt-precorrin 5A hydrolase / cobalt-factor III methyltransferase / precorrin-3B C17-methyltransferase: cobJ (LLE51_000640).
(5) Precorrin 4 <=> Precorrin 5. S-Adenosyl-L-methionine + Precorrin 4 <=> S-Adenosyl-L-homocysteine + Precorrin 5 (R05181, EC 2.1.1.133). Catalysed by precorrin-4/cobalt-precorrin-4 C11-methyltransferase: cobM (LLE51_013860).
(6) Precorrin 5 <=> Precorrin 6X. Reaction R05219.
(7) Precorrin 6X <=> Precorrin 6Y. Reaction R05150.
(8) Precorrin 6Y <=> Precorrin 8X. 2 S-Adenosyl-L-methionine + Precorrin 6Y <=> 2 S-Adenosyl-L-homocysteine + Precorrin 8X + CO2 (R05149, EC 2.1.1.132). Catalysed by precorrin-6B C5,15-methyltransferase / cobalt-precorrin-6B C5,C15-methyltransferase: cbiE (LLE51_000620).
(9) Precorrin 8X <=> Hydrogenobyrinate (R05177, EC 5.4.99.61). Catalysed by precorrin-8X/cobalt-precorrin-8 methylmutase: LLE51_000630.
(10) Hydrogenobyrinate <=> Hydrogenobyrinate a,c diamide. Reaction R05224.
(11) Hydrogenobyrinate a,c diamide <=> Cob(II)yrinate a,c diamide. Hydrogenobyrinate a,c diamide + Cobalt ion + ATP + H2O <=> Cob(II)yrinate a,c diamide + Orthophosphate + ADP + H+ (R05227, EC 6.6.1.2). Catalysed by cobaltochelatase CobS: cobS (LLE51_000445); cobaltochelatase CobT: cobT (LLE51_000440).

KDO2-lipid A biosynthesis, Raetz pathway, LpxL-LpxM type (module M00060, partly present):
(1) UDP-N-acetyl-alpha-D-glucosamine <=> UDP-3-O-(3-hydroxytetradecanoyl)-N-acetylglucosamine. (3R)-3-Hydroxytetradecanoyl-[acyl-carrier protein] + UDP-N-acetyl-alpha-D-glucosamine <=> Acyl-carrier protein + UDP-3-O-(3-hydroxytetradecanoyl)-N-acetylglucosamine (R04567, EC 2.3.1.129). Catalysed by UDP-N-acetylglucosamine acyltransferase: lpxA (LLE51_010470).
(2) UDP-3-O-(3-hydroxytetradecanoyl)-N-acetylglucosamine <=> UDP-3-O-(3-hydroxytetradecanoyl)-D-glucosamine. UDP-3-O-(3-hydroxytetradecanoyl)-N-acetylglucosamine + H2O <=> UDP-3-O-(3-hydroxytetradecanoyl)-D-glucosamine + Acetate (R04587, EC 3.5.1.108). Catalysed by UDP-3-O-[3-hydroxymyristoyl] N-acetylglucosamine deacetylase: lpxC (LLE51_014545).
(3) UDP-3-O-(3-hydroxytetradecanoyl)-D-glucosamine <=> UDP-2,3-bis(3-hydroxytetradecanoyl)glucosamine. UDP-3-O-(3-hydroxytetradecanoyl)-D-glucosamine + (3R)-3-Hydroxytetradecanoyl-[acyl-carrier protein] <=> UDP-2,3-bis(3-hydroxytetradecanoyl)glucosamine + Acyl-carrier protein (R04550, EC 2.3.1.191). Catalysed by UDP-3-O-[3-hydroxymyristoyl] glucosamine N-acyltransferase: lpxD (LLE51_010460).
(4) UDP-2,3-bis(3-hydroxytetradecanoyl)glucosamine <=> Lipid X. Reaction R04549.
(5) UDP-2,3-bis(3-hydroxytetradecanoyl)glucosamine + Lipid X <=> Lipid A disaccharide. UDP-2,3-bis(3-hydroxytetradecanoyl)glucosamine + Lipid X <=> UDP + Lipid A disaccharide (R04606, EC 2.4.1.182). Catalysed by lipid-A-disaccharide synthase: lpxB (LLE51_010480).
(6) Lipid A disaccharide <=> 2,3,2'3'-Tetrakis(3-hydroxytetradecanoyl)-D-glucosaminyl-1,6-beta-D-glucosamine 1,4'-bisphosphate. ATP + Lipid A disaccharide <=> ADP + 2,3,2'3'-Tetrakis(3-hydroxytetradecanoyl)-D-glucosaminyl-1,6-beta-D-glucosamine 1,4'-bisphosphate (R04657, EC 2.7.1.130). Catalysed by tetraacyldisaccharide 4'-kinase: lpxK (LLE51_006620).
(7) 2,3,2'3'-Tetrakis(3-hydroxytetradecanoyl)-D-glucosaminyl-1,6-beta-D-glucosamine 1,4'-bisphosphate <=> 3-Deoxy-D-manno-octulosonyl-lipid IV(A). 2,3,2'3'-Tetrakis(3-hydroxytetradecanoyl)-D-glucosaminyl-1,6-beta-D-glucosamine 1,4'-bisphosphate + CMP-3-deoxy-D-manno-octulosonate <=> 3-Deoxy-D-manno-octulosonyl-lipid IV(A) + CMP (R04658, EC 2.4.99.12). Catalysed by 3-deoxy-D-manno-octulosonic-acid transferase: waaA (LLE51_006615).
(8) 3-Deoxy-D-manno-octulosonyl-lipid IV(A) <=> KDO2-lipid IVA. 3-Deoxy-D-manno-octulosonyl-lipid IV(A) + CMP-3-deoxy-D-manno-octulosonate <=> KDO2-lipid IVA + CMP (R05074, EC 2.4.99.13). Catalysed by 3-deoxy-D-manno-octulosonic-acid transferase: waaA.
(9) KDO2-lipid IVA <=> Lauroyl-KDO2-lipid IV(A). Reaction R05146.
(10) Lauroyl-KDO2-lipid IV(A) <=> KDO2-lipid A. Reaction R05075.

Heme biosynthesis, plants and bacteria, glutamate => heme (module M00121, partly present):
(1) L-Glutamate <=> L-Glutamyl-tRNA(Glu). tRNA(Glu) + L-Glutamate + ATP <=> L-Glutamyl-tRNA(Glu) + Diphosphate + AMP (R05578, EC 6.1.1.17). Catalysed by glutamyl-tRNA synthetase: gltX (LLE51_010490), gltX (LLE51_013425).
(2) L-Glutamyl-tRNA(Glu) <=> (S)-4-Amino-5-oxopentanoate. Reaction R04109.
(3) (S)-4-Amino-5-oxopentanoate <=> 5-Aminolevulinate. Reaction R02272.
(4) 5-Aminolevulinate <=> Porphobilinogen. 2 5-Aminolevulinate <=> Porphobilinogen + 2 H2O (R00036, EC 4.2.1.24). Catalysed by porphobilinogen synthase: hemB (LLE51_009185).
(5) Porphobilinogen <=> Hydroxymethylbilane. 4 Porphobilinogen + H2O <=> Hydroxymethylbilane + 4 Ammonia (R00084, EC 2.5.1.61). Catalysed by hydroxymethylbilane synthase: hemC (LLE51_002050).
(6) Hydroxymethylbilane <=> Uroporphyrinogen III. Reaction R03165.
(7) Uroporphyrinogen III <=> Coproporphyrinogen III. Uroporphyrinogen III <=> Coproporphyrinogen III + 4 CO2 (R03197, EC 4.1.1.37). Catalysed by uroporphyrinogen decarboxylase: hemE (LLE51_002545).
(8) Coproporphyrinogen III <=> Protoporphyrinogen IX. Coproporphyrinogen III + Oxygen <=> Protoporphyrinogen IX + 2 CO2 + 2 H2O (R03220, EC 1.3.3.3). Catalysed by coproporphyrinogen III oxidase: hemF (LLE51_015710).
(9) Protoporphyrinogen IX <=> Protoporphyrin. Protoporphyrinogen IX + 3 Acceptor <=> Protoporphyrin + 3 Reduced acceptor (R12605, EC 1.3.99.-). Catalysed by protoporphyrinogen IX oxidase: hemJ (LLE51_002540).
(10) Protoporphyrin <=> Heme. Protoporphyrin + Fe2+ <=> Heme + 2 H+ (R00310, EC 4.98.1.1). Catalysed by protoporphyrin/coproporphyrin ferrochelatase: hemH (LLE51_016490).

Pimeloyl-ACP biosynthesis, BioC-BioH pathway, malonyl-ACP => pimeloyl-ACP (module M00572, partly present):
(1) Malonyl-[acyl-carrier protein] <=> Malonyl-[acp] methyl ester. Reaction R09543.
(2) Malonyl-[acp] methyl ester <=> 3-Ketoglutaryl-[acp] methyl ester. Malonyl-[acp] methyl ester + Malonyl-[acyl-carrier protein] <=> 3-Ketoglutaryl-[acp] methyl ester + CO2 + Acyl-carrier protein (R10115, EC 2.3.1.179, 2.3.1.41). Catalysed by 3-oxoacyl-[acyl-carrier-protein] synthase I: fabB; 3-oxoacyl-[acyl-carrier-protein] synthase II: LLE51_013755.
(3) 3-Ketoglutaryl-[acp] methyl ester <=> 3-Hydroxyglutaryl-[acp] methyl ester. 3-Ketoglutaryl-[acp] methyl ester + NADPH + H+ <=> 3-Hydroxyglutaryl-[acp] methyl ester + NADP+ (R10116, EC 1.1.1.100). Catalysed by 3-oxoacyl-[acyl-carrier protein] reductase: LLE51_003170, LLE51_003205, fabG.
(4) 3-Hydroxyglutaryl-[acp] methyl ester <=> Enoylglutaryl-[acp] methyl ester. Reaction R10117.
(5) Enoylglutaryl-[acp] methyl ester <=> Glutaryl-[acp] methyl ester. Enoylglutaryl-[acp] methyl ester + NADPH + H+ <=> Glutaryl-[acp] methyl ester + NADP+ (R10118, EC 1.3.1.10). Catalysed by enoyl-[acyl-carrier protein] reductase I: fabI.
(6) Glutaryl-[acp] methyl ester <=> 3-Ketopimeloyl-[acp] methyl ester. Glutaryl-[acp] methyl ester + Malonyl-[acyl-carrier protein] <=> 3-Ketopimeloyl-[acp] methyl ester + CO2 + Acyl-carrier protein (R10119, EC 2.3.1.179, 2.3.1.41). Catalysed by 3-oxoacyl-[acyl-carrier-protein] synthase I: fabB; 3-oxoacyl-[acyl-carrier-protein] synthase II: LLE51_013755.
(7) 3-Ketopimeloyl-[acp] methyl ester <=> 3-Hydroxypimeloyl-[acp] methyl ester. 3-Ketopimeloyl-[acp] methyl ester + NADPH + H+ <=> 3-Hydroxypimeloyl-[acp] methyl ester + NADP+ (R10120, EC 1.1.1.100). Catalysed by 3-oxoacyl-[acyl-carrier protein] reductase: LLE51_003170, LLE51_003205, fabG.
(8) 3-Hydroxypimeloyl-[acp] methyl ester <=> Enoylpimeloyl-[acp] methyl ester. Reaction R10121.
(9) Enoylpimeloyl-[acp] methyl ester <=> Pimeloyl-[acyl-carrier protein] methyl ester. Enoylpimeloyl-[acp] methyl ester + NADPH + H+ <=> Pimeloyl-[acyl-carrier protein] methyl ester + NADP+ (R10122, EC 1.3.1.10). Catalysed by enoyl-[acyl-carrier protein] reductase I: fabI.
(10) Pimeloyl-[acyl-carrier protein] methyl ester <=> Pimeloyl-[acyl-carrier protein]. Reaction R09725.

Adenine ribonucleotide degradation, AMP => Urate (module M00958, partly present):
(1) AMP <=> IMP. Reaction R00181.
(2) IMP <=> Inosine. IMP + H2O <=> Inosine + Orthophosphate (R01126, EC 3.1.3.5). Catalysed by 5'/3'-nucleotidase: surE (LLE51_012385).
(3) From the substrate of step 1: AMP <=> Adenosine. AMP + H2O <=> Adenosine + Orthophosphate (R00183, EC 3.1.3.5). Catalysed by 5'/3'-nucleotidase: surE.
(4) Adenosine <=> Inosine. Adenosine + H2O <=> Inosine + Ammonia (R01560, EC 3.5.4.4). Catalysed by adenosine deaminase: LLE51_003850.
(5) Inosine <=> Hypoxanthine. Inosine + Orthophosphate <=> Hypoxanthine + alpha-D-Ribose 1-phosphate (R01863, EC 2.4.2.1). Catalysed by purine-nucleoside phosphorylase: LLE51_003835.
(6) Hypoxanthine <=> Xanthine. Hypoxanthine + NAD+ + H2O <=> Xanthine + NADH + H+ (R01768, EC 1.17.1.4). Catalysed by xanthine dehydrogenase YagS FAD-binding subunit: LLE51_005880.
(7) Xanthine <=> Urate. Xanthine + NAD+ + H2O <=> Urate + NADH + H+ (R02103, EC 1.17.1.4). Catalysed by xanthine dehydrogenase YagS FAD-binding subunit: LLE51_005880.

Siroheme biosynthesis, glutamyl-tRNA => siroheme (module M00846, partly present):
(1) L-Glutamyl-tRNA(Glu) <=> (S)-4-Amino-5-oxopentanoate. Reaction R04109.
(2) (S)-4-Amino-5-oxopentanoate <=> 5-Aminolevulinate. Reaction R02272.
(3) 5-Aminolevulinate <=> Porphobilinogen. Reaction R00036 (hemB), as in step 4 of module M00121.
(4) Porphobilinogen <=> Hydroxymethylbilane. Reaction R00084 (hemC), as in step 5 of module M00121.
(5) Hydroxymethylbilane <=> Uroporphyrinogen III. Reaction R03165.
(6) Uroporphyrinogen III <=> Precorrin 2. Reaction R03194 (cysG, cobA), as in step 1 of module M00925.
(7) Precorrin 2 <=> Sirohydrochlorin. Precorrin 2 + NAD+ <=> Sirohydrochlorin + NADH + H+ (R03947, EC 1.3.1.76). Catalysed by uroporphyrin-III C-methyltransferase / precorrin-2 dehydrogenase / sirohydrochlorin ferrochelatase: cysG.
(8) Sirohydrochlorin <=> Siroheme. Siroheme + 2 H+ <=> Fe2+ + Sirohydrochlorin (R02864, EC 4.99.1.4). Catalysed by uroporphyrin-III C-methyltransferase / precorrin-2 dehydrogenase / sirohydrochlorin ferrochelatase: cysG.

Pyrimidine deoxyribonucleotide biosynthesis, UDP => dTTP (module M00938, partly present):
(1) UDP <=> dUDP. Reaction R02018.
(2) dUDP <=> dUTP. ATP + dUDP <=> ADP + dUTP (R02331, EC 2.7.4.6). Catalysed by nucleoside-diphosphate kinase: ndk.
(3) dUTP <=> dUMP. dUTP + H2O <=> dUMP + Diphosphate (R02100, EC 3.6.1.23). Catalysed by dUTP diphosphatase: dut (LLE51_003905).
(4) dUMP <=> dTMP. 5,10-Methylenetetrahydrofolate + dUMP + NADPH + H+ <=> Tetrahydrofolate + dTMP + NADP+ (R06613, EC 2.1.1.148). Catalysed by thymidylate synthase (FAD): thyX (LLE51_010840).
(5) dTMP <=> dTDP. ATP + dTMP <=> ADP + dTDP (R02094, EC 2.7.4.9). Catalysed by dTMP kinase: tmk (LLE51_010775).
(6) dTDP <=> dTTP. ATP + dTDP <=> ADP + dTTP (R02093, EC 2.7.4.6). Catalysed by nucleoside-diphosphate kinase: ndk.

Methylcitrate cycle (module M00982, partly present):
(1) Oxaloacetate + Propanoyl-CoA <=> 2-Methylcitrate. Reaction R00931.
(2) 2-Methylcitrate <=> 2-Methyl-trans-aconitate. Reaction R11263.
(3) 2-Methyl-trans-aconitate <=> (Z)-But-2-ene-1,2,3-tricarboxylate. Reaction R11264.
(4) (Z)-But-2-ene-1,2,3-tricarboxylate <=> (2S,3R)-3-Hydroxybutane-1,2,3-tricarboxylate. (2S,3R)-3-Hydroxybutane-1,2,3-tricarboxylate <=> (Z)-But-2-ene-1,2,3-tricarboxylate + H2O (R04425, EC 4.2.1.99). Catalysed by aconitate hydratase A / 2-methylisocitrate dehydratase: acnA.
(5) (2S,3R)-3-Hydroxybutane-1,2,3-tricarboxylate <=> Succinate. (2S,3R)-3-Hydroxybutane-1,2,3-tricarboxylate <=> Pyruvate + Succinate (R00409, EC 4.1.3.30). Catalysed by isocitrate/methylisocitrate lyase: aceA.
(6) Succinate <=> Fumarate. Reaction R02164 (sdhA, LLE51_002145, sdhD), as in step 5 of module M00011.
(7) Fumarate <=> (S)-Malate. Reaction R01082 (fumC), as in step 6 of module M00011.
(8) (S)-Malate <=> Oxaloacetate. Reaction R00342 (mdh), as in step 6 of module M00012.

Deoxyribonucleotide biosynthesis, ADP/GDP/CDP/UDP => dATP/dGTP/dCTP/dUTP (module M00053, partly present):
(1) ADP <=> dADP. Reaction R02017.
(2) dADP <=> dATP. ATP + dADP <=> ADP + dATP (R01137, EC 2.7.4.6). Catalysed by nucleoside-diphosphate kinase: ndk.
(3) New starting compound: GDP <=> dGDP. Reaction R02019.
(4) dGDP <=> dGTP. ATP + dGDP <=> ADP + dGTP (R01857, EC 2.7.4.6). Catalysed by nucleoside-diphosphate kinase: ndk.
(5) New starting compound: CDP <=> dCDP. Reaction R02024.
(6) dCDP <=> dCTP. ATP + dCDP <=> ADP + dCTP (R02326, EC 2.7.4.6). Catalysed by nucleoside-diphosphate kinase: ndk.
(7) New starting compound: UDP <=> dUDP. Reaction R02018.
(8) dUDP <=> dUTP. Reaction R02331 (ndk), as in step 2 of module M00938.

Histidine degradation, histidine => N-formiminoglutamate => glutamate (module M00045, partly present):
(1) L-Histidine <=> Urocanate. L-Histidine <=> Urocanate + Ammonia (R01168, EC 4.3.1.3). Catalysed by histidine ammonia-lyase: hutH (LLE51_004300).
(2) Urocanate <=> 4-Imidazolone-5-propanoate. Reaction R02914.
(3) 4-Imidazolone-5-propanoate <=> N-Formimino-L-glutamate. 4-Imidazolone-5-propanoate + H2O <=> N-Formimino-L-glutamate (R02288, EC 3.5.2.7). Catalysed by imidazolonepropionase: hutI (LLE51_004305).
(4) N-Formimino-L-glutamate <=> N-Formyl-L-glutamate. N-Formimino-L-glutamate + H2O <=> N-Formyl-L-glutamate + Ammonia (R02286, EC 3.5.3.13). Catalysed by formimidoylglutamate deiminase: LLE51_004310.
(5) N-Formyl-L-glutamate <=> L-Glutamate. N-Formyl-L-glutamate + H2O <=> Formate + L-Glutamate (R00525, EC 3.5.1.68). Catalysed by N-formylglutamate deformylase: hutG (LLE51_004295).

Guanine ribonucleotide degradation, GMP => Urate (module M00959, partly present):
(1) GMP <=> Guanosine. GMP + H2O <=> Guanosine + Orthophosphate (R01227, EC 3.1.3.5). Catalysed by 5'/3'-nucleotidase: surE.
(2) Guanosine <=> Guanine. Guanosine + Orthophosphate <=> Guanine + alpha-D-Ribose 1-phosphate (R02147, EC 2.4.2.1). Catalysed by purine-nucleoside phosphorylase: LLE51_003835.
(3) Guanine <=> Xanthine. Guanine + H2O <=> Xanthine + Ammonia (R01676, EC 3.5.4.3). Catalysed by guanine deaminase: guaD (LLE51_014115).
(4) Xanthine <=> Urate. Reaction R02103 (LLE51_005880), as in step 7 of module M00958.

Ornithine-ammonia cycle (module M00978, partly present):
(1) Ammonia <=> L-Glutamine. ATP + L-Glutamate + Ammonia <=> ADP + Orthophosphate + L-Glutamine (R00253, EC 6.3.1.2). Catalysed by glutamine synthetase: glnA (LLE51_011650).
(2) L-Glutamine <=> Carbamoyl phosphate. 2 ATP + L-Glutamine + HCO3- + H2O <=> 2 ADP + Orthophosphate + L-Glutamate + Carbamoyl phosphate (R00575, EC 6.3.5.5). Catalysed by carbamoyl-phosphate synthase large subunit: carB (LLE51_015335); carbamoyl-phosphate synthase small subunit: carA (LLE51_015295).
(3) Carbamoyl phosphate <=> L-Citrulline. Carbamoyl phosphate + L-Ornithine <=> Orthophosphate + L-Citrulline (R01398, EC 2.1.3.3). Catalysed by ornithine carbamoyltransferase: argF (LLE51_005665).
(4) L-Citrulline <=> N-(L-Arginino)succinate. Reaction R01954.
(5) N-(L-Arginino)succinate <=> L-Arginine. N-(L-Arginino)succinate <=> Fumarate + L-Arginine (R01086, EC 4.3.2.1). Catalysed by argininosuccinate lyase: argH (LLE51_000310).
(6) L-Arginine <=> CO2 + Ammonia. Reaction R13308.

Pyrimidine ribonucleotide biosynthesis, UMP => UDP/UTP,CDP/CTP (module M00052, partly present):
(1) UMP <=> UDP. ATP + UMP <=> ADP + UDP (R00158, EC 2.7.4.22). Catalysed by uridylate kinase: pyrH (LLE51_010430).
(2) UDP <=> UTP. ATP + UDP <=> ADP + UTP (R00156, EC 2.7.4.6). Catalysed by nucleoside-diphosphate kinase: ndk.
(3) UTP <=> CTP. Reaction R00571 or R00573.
(4) CTP <=> CDP. ATP + CDP <=> ADP + CTP (R00570, EC 2.7.4.6). Catalysed by nucleoside-diphosphate kinase: ndk.

C1-unit interconversion, prokaryotes (module M00140, partly present):
(1) Tetrahydrofolate <=> 5,10-Methylenetetrahydrofolate. Reaction R00945.
(2) 5,10-Methylenetetrahydrofolate <=> 5,10-Methenyltetrahydrofolate. 5,10-Methylenetetrahydrofolate + NADP+ <=> 5,10-Methenyltetrahydrofolate + NADPH (R01220, EC 1.5.1.5). Catalysed by methylenetetrahydrofolate dehydrogenase (NADP+) / methenyltetrahydrofolate cyclohydrolase: folD (LLE51_006145).
(3) 5,10-Methenyltetrahydrofolate <=> 10-Formyltetrahydrofolate. 5,10-Methenyltetrahydrofolate + H2O <=> 10-Formyltetrahydrofolate + H+ (R01655, EC 3.5.4.9). Catalysed by methylenetetrahydrofolate dehydrogenase (NADP+) / methenyltetrahydrofolate cyclohydrolase: folD.
(4) 10-Formyltetrahydrofolate <=> Tetrahydrofolate. Tetrahydrofolate + Formate + ATP <=> ADP + Orthophosphate + 10-Formyltetrahydrofolate (R00943, EC 6.3.4.3). Catalysed by formate--tetrahydrofolate ligase: LLE51_015805.

Assimilatory sulfate reduction, sulfate => H2S (module M00176, partly present):
(1) Sulfate <=> Adenylyl sulfate. ATP + Sulfate <=> Diphosphate + Adenylyl sulfate (R00529, EC 2.7.7.4). Catalysed by bifunctional enzyme CysN/CysC: cysN (LLE51_007560); sulfate adenylyltransferase subunit 2: cysD (LLE51_007555).
(2) Adenylyl sulfate <=> 3'-Phosphoadenylyl sulfate. ATP + Adenylyl sulfate <=> ADP + 3'-Phosphoadenylyl sulfate (R00509, EC 2.7.1.25). Catalysed by bifunctional enzyme CysN/CysC: cysN.
(3) 3'-Phosphoadenylyl sulfate <=> Sulfite. Thioredoxin + 3'-Phosphoadenylyl sulfate <=> Thioredoxin disulfide + Sulfite + Adenosine 3',5'-bisphosphate (R02021, EC 1.8.4.8). Catalysed by phosphoadenosine phosphosulfate reductase: LLE51_003320.
(4) Sulfite <=> Hydrogen sulfide. Reaction R00858 or R00859.

Isoleucine biosynthesis, pyruvate => 2-oxobutanoate (module M00535, partly present):
(1) Pyruvate <=> (R)-2-Methylmalate. Reaction R07399.
(2) (R)-2-Methylmalate <=> 2-Methylmaleate. (R)-2-Methylmalate <=> 2-Methylmaleate + H2O (R03896, EC 4.2.1.35). Catalysed by 3-isopropylmalate/(R)-2-methylmalate dehydratase large subunit: leuC; 3-isopropylmalate/(R)-2-methylmalate dehydratase small subunit: leuD.
(3) 2-Methylmaleate <=> D-erythro-3-Methylmalate. 2-Methylmaleate + H2O <=> D-erythro-3-Methylmalate (R03898, EC 4.2.1.35). Catalysed by 3-isopropylmalate/(R)-2-methylmalate dehydratase large subunit: leuC; 3-isopropylmalate/(R)-2-methylmalate dehydratase small subunit: leuD.
(4) D-erythro-3-Methylmalate <=> 2-Oxobutanoate. 2-Oxobutanoate + CO2 + NADH + H+ <=> D-erythro-3-Methylmalate + NAD+ (R00994, EC 1.1.1.85). Catalysed by 3-isopropylmalate dehydrogenase: leuB.

Serine biosynthesis, glycerate-3P => serine (module M00020, partly present):
(1) 3-Phospho-D-glycerate <=> 3-Phosphonooxypyruvate. 3-Phospho-D-glycerate + NAD+ <=> 3-Phosphonooxypyruvate + NADH + H+ (R01513, EC 1.1.1.95). Catalysed by D-3-phosphoglycerate dehydrogenase / 2-oxoglutarate reductase: serA (LLE51_000720).
(2) 3-Phosphonooxypyruvate <=> O-Phospho-L-serine. Reaction R04173.
(3) O-Phospho-L-serine <=> L-Serine. O-Phospho-L-serine + H2O <=> L-Serine + Orthophosphate (R00582, EC 3.1.3.3). Catalysed by phosphoserine phosphatase: serB (LLE51_014310).

Methionine degradation (module M00035, partly present):
(1) L-Methionine <=> S-Adenosyl-L-methionine. Orthophosphate + Diphosphate + S-Adenosyl-L-methionine <=> ATP + L-Methionine + H2O (R00177, EC 2.5.1.6). Catalysed by S-adenosylmethionine synthetase: metK (LLE51_005025).
(2) S-Adenosyl-L-methionine <=> S-Adenosyl-L-homocysteine. Reaction R04858.
(3) S-Adenosyl-L-homocysteine <=> L-Homocysteine. S-Adenosyl-L-homocysteine + H2O <=> Adenosine + L-Homocysteine (R00192, EC 3.13.2.1). Catalysed by adenosylhomocysteinase: ahcY (LLE51_002705).
(4) L-Serine + L-Homocysteine <=> L-Cystathionine. Reaction R01290.

Guanine ribonucleotide biosynthesis, IMP => GDP,GTP (module M00050, partly present):
(1) IMP <=> Xanthosine 5'-phosphate. Reaction R01130.
(2) Xanthosine 5'-phosphate <=> GMP. Reaction R01230 or R01231.
(3) GMP <=> GDP. ATP + GMP <=> ADP + GDP (R00332, EC 2.7.4.8). Catalysed by guanylate kinase: gmk (LLE51_008790).
(4) GDP <=> GTP. ATP + GDP <=> ADP + GTP (R00330, EC 2.7.4.6). Catalysed by nucleoside-diphosphate kinase: ndk.

UDP-MurNAc biosynthesis, anhMurNAc => UDP-MurNAc (module M00996, partly present):
(1) 1,6-Anhydro-N-acetyl-beta-muramate <=> N-Acetylmuramic acid 6-phosphate. ATP + 1,6-Anhydro-N-acetyl-beta-muramate + H2O <=> ADP + N-Acetylmuramic acid 6-phosphate (R12755, EC 2.7.1.170). Catalysed by anhydro-N-acetylmuramic acid kinase: LLE51_012055.
(2) N-Acetylmuramic acid 6-phosphate <=> N-Acetylmuramate. Reaction R11785.
(3) N-Acetylmuramate <=> N-Acetylmuramic acid alpha-1-phosphate. N-Acetylmuramate + ATP <=> N-Acetylmuramic acid alpha-1-phosphate + ADP (R11024, EC 2.7.1.221). Catalysed by N-acetylmuramate 1-kinase: tsaE (LLE51_002715).
(4) N-Acetylmuramic acid alpha-1-phosphate <=> UDP-N-acetylmuramate. Reaction R11025.

Further reactions:
* Palmitoyl-CoA <=> trans-Hexadec-2-enoyl-CoA. Palmitoyl-CoA + FAD <=> trans-Hexadec-2-enoyl-CoA + FADH2 (R01279, EC 1.3.8.7). Catalysed by acyl-CoA dehydrogenase: LLE51_010240.
* Tetradecanoyl-CoA <=> trans-Tetradec-2-enoyl-CoA. Tetradecanoyl-CoA + FAD <=> trans-Tetradec-2-enoyl-CoA + FADH2 (R03990, EC 1.3.8.7). Catalysed by acyl-CoA dehydrogenase: LLE51_010240.
* Lauroyl-CoA <=> 2-trans-Dodecenoyl-CoA. Lauroyl-CoA + FAD <=> 2-trans-Dodecenoyl-CoA + FADH2 (R03857, EC 1.3.8.7). Catalysed by acyl-CoA dehydrogenase: LLE51_010240.
* Decanoyl-CoA <=> trans-Dec-2-enoyl-CoA. Decanoyl-CoA + FAD <=> trans-Dec-2-enoyl-CoA + FADH2 (R04754, EC 1.3.8.7). Catalysed by acyl-CoA dehydrogenase: LLE51_010240.
* Octanoyl-CoA <=> trans-Oct-2-enoyl-CoA. Octanoyl-CoA + FAD <=> trans-Oct-2-enoyl-CoA + FADH2 (R03777, EC 1.3.8.7). Catalysed by acyl-CoA dehydrogenase: LLE51_010240.
* Hexanoyl-CoA <=> trans-Hex-2-enoyl-CoA. Hexanoyl-CoA + FAD <=> trans-Hex-2-enoyl-CoA + FADH2 (R04751, EC 1.3.8.7). Catalysed by acyl-CoA dehydrogenase: LLE51_010240.
* Butanoyl-CoA <=> Crotonoyl-CoA. Butanoyl-CoA + FAD <=> FADH2 + Crotonoyl-CoA (R01175, EC 1.3.8.7). Catalysed by acyl-CoA dehydrogenase: LLE51_010240.
